Atrazine degradation in Bacillus subtilis subsp. subtilis str. RO-NN-1
Subsystem of Path2Models BMID000000141547, a genome-scale metabolic model of Bacillus subtilis subsp. subtilis str. RO-NN-1. It holds 1 reaction and 3 genes.
The model assigns no subsystems; reactions are grouped by the KEGG pathway of their KEGG reaction, so a group may be only a fragment of its pathway. Arrows are two-way because the pipeline did not curate directions.

- 2 H(+) + urea + H2O ⇌ CO(2) + 2 NH4(+) in the intracellular. Urea amidohydrolase (EC 3.5.1.5), encoded by I33_3800 or I33_3801 or I33_3802.

Genes: I33_3800, I33_3801, I33_3802